AGORA2 Bifidobacterium longum longum ATCC 55813: Ubiquinone and other terpenoid-quinone biosynthesis
Organism: Bifidobacterium longum longum ATCC 55813
3 reactions and 2 genes.

- 1,4-Dihydroxy-2-naphthoate + Phytyl diphosphate ⇌ CO2 + Demethylphylloquinone + H+ + Diphosphate in the cytosol. 1,4-dihydroxy-2-naphthoate octaprenyltransferase (EC 2.5.1.74), encoded by 548480.3.peg.661. MetaNetX MNXR74896.
- 1,4-Dihydroxy-2-naphthoate + all-trans-Octaprenyl diphosphate → 2-Demethylmenaquinone 8 + CO2 + H+ + Diphosphate in the cytosol. 1,4-dihydroxy-2-naphthoate octaprenyltransferase, encoded by 548480.3.661.peg.
- 1,4-Dihydroxy-2-naphthoate + H+ + all-trans-Octaprenyl diphosphate → 2-Demethylmenaquinol 8 + CO2 + Diphosphate in the cytosol. 1,4-dihydroxy-2-naphthoate octaprenyltransferase (EC 2.5.1.74), encoded by 548480.3.peg.661. MetaNetX MNXR55224.

Genes: 548480.3.peg.661, 548480.3.661.peg